One subsystem of filtered-Reactions.tbl (DriesClose/Validation-PaRMMoSaHN), a genome-scale metabolic model of an organism or community that the file does not name: 38 reactions and 13 genes.

1. 2-phospho-D-glycerate hydro-lyase (phosphoenolpyruvate-forming), EC 4.2.1.11
   2-Phospho-D-glycerate <=> H2O + Phosphoenolpyruvate  (cytosol)
   Genes: BPNJPA_06610 or BPNJPA_13120

2. ATP:pyruvate 2-O-phosphotransferase, EC 2.7.1.40
   H+ + ADP + Phosphoenolpyruvate => Pyruvate + ATP  (cytosol)
   Genes: BPNJPA_08920

3. GTP:pyruvate 2-O-phosphotransferase, EC 2.7.1.40
   H+ + Phosphoenolpyruvate + GDP => Pyruvate + GTP  (cytosol)
   Genes: BPNJPA_08920

4. CTP:pyruvate 2-O-phosphotransferase, EC 2.7.1.40
   H+ + Phosphoenolpyruvate + CDP => Pyruvate + CTP  (cytosol)
   Genes: BPNJPA_08920

5. CTP:D-fructose-6-phosphate 1-phosphotransferase, EC 2.7.1.11
   CTP + D-fructose-6-phosphate => H+ + CDP + D-fructose-1,6-bisphosphate  (cytosol)
   Genes: BPNJPA_02180 or BPNJPA_02910

6. D-fructose-1,6-bisphosphate D-glyceraldehyde-3-phosphate-lyase (glycerone-phosphate-forming), EC 4.1.2.13, 4.1.2.7
   D-fructose-1,6-bisphosphate <=> Glycerone-phosphate + Glyceraldehyde3-phosphate  (cytosol)
   Genes: BPNJPA_01230

7. D-glyceraldehyde-3-phosphate aldose-ketose-isomerase, EC 5.3.1.1
   Glyceraldehyde3-phosphate <=> Glycerone-phosphate  (cytosol)
   Genes: BPNJPA_06125

8. Sedoheptulose 1,7-bisphosphate D-glyceraldehyde-3-phosphate-lyase, EC 4.1.2.13, 4.1.2.7
   Sedoheptulose 1,7-bisphosphate <=> Glycerone-phosphate + D-Erythrose4-phosphate  (cytosol)
   Genes: BPNJPA_01230

9. D-Fructose 1-phosphate D-glyceraldehyde-3-phosphate-lyase, EC 4.1.2.13, 4.1.2.7
   D-fructose-1-phosphate <=> Glycerone-phosphate + D-Glyceraldehyde  (cytosol)
   Genes: BPNJPA_01230

10. beta-D-fructose-1,6-bisphosphate D-glyceraldehyde-3-phosphate-lyase (glycerone-phosphate-forming), EC 4.1.2.13, 4.1.2.7
   1,6-di-O-phosphonato-beta-D-fructofuranose <=> Glycerone-phosphate + Glyceraldehyde3-phosphate  (cytosol)
   Genes: BPNJPA_01230

11. D-Glyceraldehyde-3-phosphate:NAD+ oxidoreductase(phosphorylating), EC 1.2.1.12
   Phosphate + NAD + Glyceraldehyde3-phosphate <=> H+ + NADH + 1,3-Bisphospho-D-glycerate  (cytosol)
   Genes: BPNJPA_06115

12. ATP:3-phospho-D-glycerate 1-phosphotransferase, EC 2.7.2.3
   ATP + 3-Phosphoglycerate <=> ADP + 1,3-Bisphospho-D-glycerate  (cytosol)
   Genes: BPNJPA_06120

13. CTP:Sedoheptulose 7-phosphate 1-phosphotransferase, EC 2.7.1.11
   CTP + Sedoheptulose7-phosphate => H+ + CDP + Sedoheptulose 1,7-bisphosphate  (cytosol)
   Genes: BPNJPA_02180 or BPNJPA_02910

14. CTP:D-Tagatose 6-phosphate 1-phosphotransferase, EC 2.7.1.11
   CTP + D-Tagatose 6-phosphate => H+ + CDP + D-Tagatose 1,6-biphosphate  (cytosol)
   Genes: BPNJPA_02180 or BPNJPA_02910

15. CTP:D-fructose-6-phosphate 1-phosphotransferase, EC 2.7.1.11
   CTP + 6-O-phosphonato-beta-D-fructofuranose => H+ + CDP + 1,6-di-O-phosphonato-beta-D-fructofuranose  (cytosol)
   Genes: BPNJPA_02180 or BPNJPA_02910

16. UTP:pyruvate 2-O-phosphotransferase, EC 2.7.1.40
   H+ + UDP + Phosphoenolpyruvate => Pyruvate + UTP  (cytosol)
   Genes: BPNJPA_08920

17. UTP:D-fructose-6-phosphate 1-phosphotransferase, EC 2.7.1.11
   UTP + D-fructose-6-phosphate => H+ + UDP + D-fructose-1,6-bisphosphate  (cytosol)
   Genes: BPNJPA_02180 or BPNJPA_02910

18. UTP:Sedoheptulose 7-phosphate 1-phosphotransferase, EC 2.7.1.11
   UTP + Sedoheptulose7-phosphate => H+ + UDP + Sedoheptulose 1,7-bisphosphate  (cytosol)
   Genes: BPNJPA_02180 or BPNJPA_02910

19. UTP:D-Tagatose 6-phosphate 1-phosphotransferase, EC 2.7.1.11
   UTP + D-Tagatose 6-phosphate => H+ + UDP + D-Tagatose 1,6-biphosphate  (cytosol)
   Genes: BPNJPA_02180 or BPNJPA_02910

20. UTP:D-fructose-6-phosphate 1-phosphotransferase, EC 2.7.1.11
   UTP + 6-O-phosphonato-beta-D-fructofuranose => H+ + UDP + 1,6-di-O-phosphonato-beta-D-fructofuranose  (cytosol)
   Genes: BPNJPA_02180 or BPNJPA_02910

21. ITP:pyruvate 2-O-phosphotransferase, EC 2.7.1.40
   H+ + Phosphoenolpyruvate + IDP => Pyruvate + ITP  (cytosol)
   Genes: BPNJPA_08920

22. ITP:D-fructose-6-phosphate 1-phosphotransferase, EC 2.7.1.11
   ITP + D-fructose-6-phosphate => H+ + IDP + D-fructose-1,6-bisphosphate  (cytosol)
   Genes: BPNJPA_02180 or BPNJPA_02910

23. ITP:Sedoheptulose 7-phosphate 1-phosphotransferase, EC 2.7.1.11
   ITP + Sedoheptulose7-phosphate => H+ + IDP + Sedoheptulose 1,7-bisphosphate  (cytosol)
   Genes: BPNJPA_02180 or BPNJPA_02910

24. ITP:D-Tagatose 6-phosphate 1-phosphotransferase, EC 2.7.1.11
   ITP + D-Tagatose 6-phosphate => H+ + IDP + D-Tagatose 1,6-biphosphate  (cytosol)
   Genes: BPNJPA_02180 or BPNJPA_02910

25. ITP:D-fructose-6-phosphate 1-phosphotransferase, EC 2.7.1.11
   ITP + 6-O-phosphonato-beta-D-fructofuranose => H+ + IDP + 1,6-di-O-phosphonato-beta-D-fructofuranose  (cytosol)
   Genes: BPNJPA_02180 or BPNJPA_02910

26. dATP:pyruvate 2-O-phosphotransferase, EC 2.7.1.40
   H+ + Phosphoenolpyruvate + dADP => Pyruvate + dATP  (cytosol)
   Genes: BPNJPA_08920

27. dGTP:pyruvate 2-O-phosphotransferase, EC 2.7.1.40
   H+ + Phosphoenolpyruvate + dGDP => Pyruvate + dGTP  (cytosol)
   Genes: BPNJPA_08920

28. NTP:pyruvate O2-phosphotransferase, EC 2.7.1.40
   H+ + Phosphoenolpyruvate + NDP => Pyruvate + NTP  (cytosol)
   Genes: BPNJPA_08920

29. D-glucose-6-phosphate aldose-ketose-isomerase, EC 5.3.1.9
   D-glucose-6-phosphate <=> D-fructose-6-phosphate  (cytosol)
   Genes: BPNJPA_03435

30. ATP:D-fructose-6-phosphate 1-phosphotransferase, EC 2.7.1.11
   ATP + D-fructose-6-phosphate => H+ + ADP + D-fructose-1,6-bisphosphate  (cytosol)
   Genes: BPNJPA_02180 or BPNJPA_02910

31. beta-D-Glucose 6-phosphate ketol-isomerase, EC 5.3.1.9
   beta-D-Glucose 6-phosphate <=> D-fructose-6-phosphate  (cytosol)
   Genes: BPNJPA_03435

32. 2-Phospho-D-glycerate 2,3-phosphomutase, EC 5.4.2.12
   2-Phospho-D-glycerate <=> 3-Phosphoglycerate  (cytosol)
   Genes: BPNJPA_06155

33. ATP:Sedoheptulose 7-phosphate 1-phosphotransferase, EC 2.7.1.11
   ATP + Sedoheptulose7-phosphate => H+ + ADP + Sedoheptulose 1,7-bisphosphate  (cytosol)
   Genes: BPNJPA_02180 or BPNJPA_02910

34. alpha-D-Glucose 6-phosphate ketol-isomerase, EC 5.3.1.9
   D-glucose-6-phosphate <=> beta-D-Glucose 6-phosphate  (cytosol)
   Genes: BPNJPA_03435

35. ATP:D-tagatose-6-phosphate 1-phosphotransferase, EC 2.7.1.11
   ATP + D-Tagatose 6-phosphate => H+ + ADP + D-Tagatose 1,6-biphosphate  (cytosol)
   Genes: BPNJPA_02180 or BPNJPA_02910 or BPNJPA_05900 or BPNJPA_12305

36. 3-Phospho-D-erythronate hydro-lyase, EC 4.2.1.11
   3-Phospho-D-erythronate <=> H2O + Phosphoenol-4-deoxy-3-tetrulosonate  (cytosol)
   Genes: BPNJPA_06610 or BPNJPA_13120

37. alpha-D-Glucose 6-phosphate ketol-isomerase, EC 5.3.1.9
   6-O-phosphonato-alpha-D-glucopyranose <=> 6-O-phosphonato-beta-D-fructofuranose  (cytosol)
   Genes: BPNJPA_03435

38. ATP:D-fructose-6-phosphate 1-phosphotransferase, EC 2.7.1.11
   ATP + 6-O-phosphonato-beta-D-fructofuranose => H+ + ADP + 1,6-di-O-phosphonato-beta-D-fructofuranose  (cytosol)
   Genes: BPNJPA_02180 or BPNJPA_02910

Genes: BPNJPA_08920, BPNJPA_06610, BPNJPA_13120, BPNJPA_02180, BPNJPA_02910, BPNJPA_03435, BPNJPA_06125, BPNJPA_06115, BPNJPA_01230, BPNJPA_06120, BPNJPA_06155, BPNJPA_05900, BPNJPA_12305

Subsystem: glycolysis I (from glucose 6-phosphate)